output_orthofinder_from_IAI1 (PaulineGHG/aucomana): D-galactonate degradation
Organism: an organism or community that the file does not name
3 reactions and 5 genes.

1. galactonate dehydratase (GALACTONDEHYDRAT-RXN)
   D-galactonate => H2O + 2-dehydro-3-deoxy-D-galactonate  (cytosol)
   Genes: UTI89_C4243

2. 2-oxo-3-deoxygalactonate kinase (DEHYDDEOXGALACTKIN-RXN)
   2-dehydro-3-deoxy-D-galactonate + ATP => H+ + 2-dehydro-3-deoxy-D-galactonate 6-phosphate + ADP  (cytosol)
   Genes: UTI89_C4245 and UTI89_C4416

3. 2-oxo-3-deoxygalactonate 6-phosphate aldolase (DEHYDDEOXPHOSGALACT-ALDOL-RXN)
   2-dehydro-3-deoxy-D-galactonate 6-phosphate <=> D-glyceraldehyde 3-phosphate + pyruvate  (cytosol)
   Genes: UTI89_C4415 and UTI89_C4244

Genes: UTI89_C4245, UTI89_C4416, UTI89_C4415, UTI89_C4244, UTI89_C4243